KBase model GCF_000018665.1: Methane metabolism
Organism: Delftia acidovorans SPH-1
3 reactions and 3 genes.
The model file names no subsystems; reactions are grouped by the subsystem or pathway that their identifiers have in BiGG, VMH, KEGG or MetaCyc, so a group may be only a fragment of its pathway.

reaction | equation | compartment | EC | gene rule | PMID
rxn00545_c0: ATP:D-fructose-6-phosphate 1-phosphotransferase | ATP + D-fructose-6-phosphate ⇌ ADP + H+ + D-fructose-1,6-bisphosphate | cytosol | 2.7.1.11 | DACI_RS26560 | -
rxn00549_c0: D-Fructose-1,6-bisphosphate 1-phosphohydrolase | H2O + D-fructose-1,6-bisphosphate → Phosphate + D-fructose-6-phosphate | cytosol | 3.1.3.11 | DACI_RS16430 | -
rxn00786_c0: D-fructose-1,6-bisphosphate D-glyceraldehyde-3-phosphate-lyase (glycerone-phosphate-forming) | D-fructose-1,6-bisphosphate ⇌ Glycerone-phosphate + Glyceraldehyde3-phosphate | cytosol | 4.1.2.13 | fba | -